A KEGG organism pathway
Organism: Vibrio coralliilyticus OCN014 (Prokaryotes > Bacteria > other Gammaproteobacteria > Vibrio)
Projected from a reference pathway through KEGG orthologs, so not all of it need apply to this organism.
Only part of this genome's gene assignments is listed here.

Reaction sequence 1 (genes listed for only part of it)
1) L-Glutamate => L-Glutamyl-tRNA(Glu). tRNA(Glu) + L-Glutamate + ATP <=> L-Glutamyl-tRNA(Glu) + Diphosphate + AMP (R05578, EC 6.1.1.17). Catalysed by glutamyl-tRNA synthetase: JV59_02975.
2) L-Glutamyl-tRNA(Glu) => (S)-4-Amino-5-oxopentanoate. L-Glutamyl-tRNA(Glu) + NADPH + H+ <=> (S)-4-Amino-5-oxopentanoate + tRNA(Glu) + NADP+ (R04109, EC 1.2.1.70). Catalysed by glutamyl-tRNA reductase: hemA (JV59_27490).
3) (S)-4-Amino-5-oxopentanoate => 5-Aminolevulinate. 5-Aminolevulinate <=> (S)-4-Amino-5-oxopentanoate (R02272, EC 5.4.3.8). Catalysed by glutamate-1-semialdehyde 2,1-aminomutase: JV59_01670, JV59_38540.
4) 5-Aminolevulinate => Porphobilinogen. Reaction R00036.
5) Porphobilinogen => Hydroxymethylbilane. 4 Porphobilinogen + H2O <=> Hydroxymethylbilane + 4 Ammonia (R00084, EC 2.5.1.61). Catalysed by hydroxymethylbilane synthase: hemC (JV59_39965).
6) Hydroxymethylbilane => Uroporphyrinogen III. Hydroxymethylbilane <=> Uroporphyrinogen III + H2O (R03165, EC 4.2.1.75). Catalysed by uroporphyrinogen-III synthase: JV59_39960.
7) Uroporphyrinogen III => Coproporphyrinogen III. Uroporphyrinogen III <=> Coproporphyrinogen III + 4 CO2 (R03197, EC 4.1.1.37). Catalysed by uroporphyrinogen decarboxylase: hemE (JV59_00270).
8) Coproporphyrinogen III => Protoporphyrinogen IX. Reaction R03220 or R06895.
9) Protoporphyrinogen IX => Protoporphyrin. Reaction R03222 or R09489 or R12605.
10) Protoporphyrin => Heme. Reaction R00310.

Further reactions
  Uroporphyrinogen III => Precorrin 2. 2 S-Adenosyl-L-methionine + Uroporphyrinogen III <=> 2 S-Adenosyl-L-homocysteine + Precorrin 2 (R03194, EC 2.1.1.107). Catalysed by uroporphyrin-III C-methyltransferase: JV59_18565.
  Hydrogenobyrinate a,c diamide => Cob(II)yrinate a,c diamide. Hydrogenobyrinate a,c diamide + Cobalt ion + ATP + H2O <=> Cob(II)yrinate a,c diamide + Orthophosphate + ADP + H+ (R05227, EC 6.6.1.2). Catalysed by cobaltochelatase CobT: JV59_34210.
  Adenosyl cobyrinate a,c diamide => Adenosyl cobyrinate hexaamide. Adenosyl cobyrinate a,c diamide + 4 L-Glutamine + 4 ATP + 4 H2O <=> Adenosyl cobyrinate hexaamide + 4 L-Glutamate + 4 Orthophosphate + 4 ADP (R05225, EC 6.3.5.10). Catalysed by adenosylcobyric acid synthase: JV59_19005.
  Uroporphyrinogen I => Coproporphyrinogen I. Uroporphyrinogen I <=> Coproporphyrinogen I + 4 CO2 (R04972, EC 4.1.1.37). Catalysed by uroporphyrinogen decarboxylase: hemE.
  Heme => Heme O. Heme + H2O + trans,trans-Farnesyl diphosphate <=> Heme O + Diphosphate (R07411, EC 2.5.1.141). Catalysed by heme o synthase: JV59_22740.

Name of this pathway: Porphyrin metabolism - Vibrio coralliilyticus OCN014
KEGG pathway vct00860
Class: Metabolism > Metabolism of cofactors and vitamins

Porphyrins are a group of chemical compounds with the backbone ring structure consisting of four linked pyrrole units. Metal complexes of porphyrins, as well as those of corrinoids with the one-carbon shorter ring structure, play important biological roles. They include iron-containing heme, magnesium-containing chlorophyll, nickel-containing coenzyme F430 and cobalt-containing cobamide (such as vitamin B12 coenzyme) as shown in this map.

Modules complete in this genome
  Heme biosynthesis, plants and bacteria, glutamate => heme (M00121)
  Cobalamin biosynthesis, cobyrinate a,c-diamide => cobalamin (M00122)
